Metabolic pathways - Methylocystis iwaonis (part 2 of 8)
KEGG pathway miwa01100
Organism: Methylocystis iwaonis (Prokaryotes > Bacteria > Alphaproteobacteria > Methylocystis)
Genes are placed on KEGG's reference pathway by orthology. The organism may not use every step.

Leucine degradation, leucine => acetoacetate + acetyl-CoA (module M00036, complete in this genome):
4. Enzyme N6-(dihydrolipoyl)lysine <=> Enzyme N6-(lipoyl)lysine. Reaction R07618 (lpdA1, SS37A_29920), as in step 6 of module M00009.
5. From the product of step 3: 3-Methylbutanoyl-CoA <=> 3-Methylcrotonyl-CoA. 3-Methylbutanoyl-CoA + FAD <=> 3-Methylcrotonyl-CoA + FADH2 (R04095, EC 1.3.8.4, 1.3.8.7). Catalysed by acyl-CoA dehydrogenase: acd_2 (SS37A_13200), acd_3 (SS37A_25850); isovaleryl-CoA dehydrogenase: SS37A_31220.
6. 3-Methylcrotonyl-CoA <=> 3-Methylglutaconyl-CoA. ATP + 3-Methylcrotonyl-CoA + HCO3- <=> ADP + Orthophosphate + 3-Methylglutaconyl-CoA (R04138, EC 6.4.1.4). Catalysed by 3-methylcrotonyl-CoA carboxylase alpha subunit: SS37A_31250; 3-methylcrotonyl-CoA carboxylase beta subunit: mccB (SS37A_31230).
7. 3-Methylglutaconyl-CoA <=> (S)-3-Hydroxy-3-methylglutaryl-CoA. (S)-3-Hydroxy-3-methylglutaryl-CoA <=> 3-Methylglutaconyl-CoA + H2O (R02085, EC 4.2.1.18). Catalysed by methylglutaconyl-CoA hydratase: SS37A_31240.
8. (S)-3-Hydroxy-3-methylglutaryl-CoA <=> Acetoacetate. (S)-3-Hydroxy-3-methylglutaryl-CoA <=> Acetyl-CoA + Acetoacetate (R01360, EC 4.1.3.4). Catalysed by hydroxymethylglutaryl-CoA lyase: SS37A_31260.

Gluconeogenesis, oxaloacetate => fructose-6P (module M00003, complete in this genome):
1. Oxaloacetate <=> Phosphoenolpyruvate. ATP + Oxaloacetate <=> ADP + Phosphoenolpyruvate + CO2 (R00341, EC 4.1.1.49). Catalysed by phosphoenolpyruvate carboxykinase (ATP): pckA (SS37A_08490).
2. Phosphoenolpyruvate <=> 2-Phospho-D-glycerate. Reaction R00658 (eno), as in step 5 of module M00346.
3. 2-Phospho-D-glycerate <=> 3-Phospho-D-glycerate (R01518, EC 5.4.2.11). Catalysed by 2,3-bisphosphoglycerate-dependent phosphoglycerate mutase: gpmA (SS37A_20280); 2,3-bisphosphoglycerate-dependent phosphoglycerate mutase: SS37A_01210.
4. 3-Phospho-D-glycerate <=> 3-Phospho-D-glyceroyl phosphate. ATP + 3-Phospho-D-glycerate <=> ADP + 3-Phospho-D-glyceroyl phosphate (R01512, EC 2.7.2.3). Catalysed by phosphoglycerate kinase: pgk (SS37A_04840).
5. 3-Phospho-D-glyceroyl phosphate <=> D-Glyceraldehyde 3-phosphate. D-Glyceraldehyde 3-phosphate + Orthophosphate + NAD+ <=> 3-Phospho-D-glyceroyl phosphate + NADH + H+ (R01061, EC 1.2.1.12). Catalysed by glyceraldehyde 3-phosphate dehydrogenase (phosphorylating): SS37A_04860.
6. D-Glyceraldehyde 3-phosphate <=> Glycerone phosphate (R01015, EC 5.3.1.1). Catalysed by triosephosphate isomerase (TIM): tpiA (SS37A_17690).
7. Glycerone phosphate + D-Glyceraldehyde 3-phosphate <=> D-Fructose 1,6-bisphosphate. D-Fructose 1,6-bisphosphate <=> Glycerone phosphate + D-Glyceraldehyde 3-phosphate (R01068, EC 4.1.2.13). Catalysed by fructose-bisphosphate aldolase, class II: cfxB (SS37A_28960).
8. D-Fructose 1,6-bisphosphate <=> D-Fructose 6-phosphate. D-Fructose 1,6-bisphosphate + H2O <=> D-Fructose 6-phosphate + Orthophosphate (R00762, EC 3.1.3.11). Catalysed by fructose-1,6-bisphosphatase II / sedoheptulose-1,7-bisphosphatase: SS37A_15220.

PreQ1 biosynthesis, GTP => 7-Aminomethyl-7-deazaguanine (module M00988, complete in this genome):
1. GTP <=> Formamidopyrimidine nucleoside triphosphate. GTP + H2O <=> Formamidopyrimidine nucleoside triphosphate (R00428, EC 3.5.4.16). Catalysed by GTP cyclohydrolase IA: folE_1 (SS37A_06590), folE_2 (SS37A_21360).
2. Formamidopyrimidine nucleoside triphosphate <=> 2,5-Diaminopyrimidine nucleoside triphosphate. Formamidopyrimidine nucleoside triphosphate + H2O <=> 2,5-Diaminopyrimidine nucleoside triphosphate + Formate (R05046, EC 3.5.4.16). Catalysed by GTP cyclohydrolase IA: folE_1, folE_2.
3. 2,5-Diaminopyrimidine nucleoside triphosphate <=> 2,5-Diamino-6-(5'-triphosphoryl-3',4'-trihydroxy-2'-oxopentyl)-amino-4-oxopyrimidine (R05048, EC 3.5.4.16). Catalysed by GTP cyclohydrolase IA: folE_1, folE_2.
4. 2,5-Diamino-6-(5'-triphosphoryl-3',4'-trihydroxy-2'-oxopentyl)-amino-4-oxopyrimidine <=> 7,8-Dihydroneopterin 3'-triphosphate. 7,8-Dihydroneopterin 3'-triphosphate + H2O <=> 2,5-Diamino-6-(5'-triphosphoryl-3',4'-trihydroxy-2'-oxopentyl)-amino-4-oxopyrimidine (R04639, EC 3.5.4.16). Catalysed by GTP cyclohydrolase IA: folE_1, folE_2.
5. 7,8-Dihydroneopterin 3'-triphosphate <=> 6-Carboxy-5,6,7,8-tetrahydropterin. 7,8-Dihydroneopterin 3'-triphosphate + H2O <=> 6-Carboxy-5,6,7,8-tetrahydropterin + Acetaldehyde + Triphosphate (R09959, EC 4.1.2.50). Catalysed by 6-pyruvoyltetrahydropterin/6-carboxytetrahydropterin synthase: SS37A_03020.
6. 6-Carboxy-5,6,7,8-tetrahydropterin <=> 7-Carboxy-7-carbaguanine. 6-Carboxy-5,6,7,8-tetrahydropterin <=> 7-Carboxy-7-carbaguanine + Ammonia (R10002, EC 4.3.99.3). Catalysed by 7-carboxy-7-deazaguanine synthase: queE (SS37A_03010).
7. 7-Carboxy-7-carbaguanine <=> 7-Cyano-7-carbaguanine. 2 ATP + Ammonia + 7-Carboxy-7-carbaguanine <=> 2 AMP + 2 Diphosphate + 7-Cyano-7-carbaguanine (R09978, EC 6.3.4.20). Catalysed by 7-cyano-7-deazaguanine synthase: queC (SS37A_30000).
8. 7-Cyano-7-carbaguanine <=> 7-Aminomethyl-7-carbaguanine. 7-Aminomethyl-7-carbaguanine + 2 NADP+ <=> 7-Cyano-7-carbaguanine + 2 NADPH + 2 H+ (R07605, EC 1.7.1.13). Catalysed by 7-cyano-7-deazaguanine reductase: queF (SS37A_30070).

Shikimate pathway, phosphoenolpyruvate + erythrose-4P => chorismate (module M00022, complete in this genome):
1. Phosphoenolpyruvate + D-Erythrose 4-phosphate <=> 2-Dehydro-3-deoxy-D-arabino-heptonate 7-phosphate. Phosphoenolpyruvate + D-Erythrose 4-phosphate + H2O <=> 2-Dehydro-3-deoxy-D-arabino-heptonate 7-phosphate + Orthophosphate (R01826, EC 2.5.1.54). Catalysed by 3-deoxy-7-phosphoheptulonate synthase: SS37A_30480.
2. 2-Dehydro-3-deoxy-D-arabino-heptonate 7-phosphate <=> 3-Dehydroquinate. 2-Dehydro-3-deoxy-D-arabino-heptonate 7-phosphate <=> 3-Dehydroquinate + Orthophosphate (R03083, EC 4.2.3.4). Catalysed by shikimate kinase / 3-dehydroquinate synthase: SS37A_00890.
3. 3-Dehydroquinate <=> 3-Dehydroshikimate. 3-Dehydroquinate <=> 3-Dehydroshikimate + H2O (R03084, EC 4.2.1.10). Catalysed by 3-dehydroquinate dehydratase II: aroQ (SS37A_16590).
4. 3-Dehydroshikimate <=> Shikimate. Shikimate + NADP+ <=> 3-Dehydroshikimate + NADPH + H+ (R02413, EC 1.1.1.25). Catalysed by shikimate dehydrogenase: aroE (SS37A_33630).
5. Shikimate <=> Shikimate 3-phosphate. ATP + Shikimate <=> ADP + Shikimate 3-phosphate (R02412, EC 2.7.1.71). Catalysed by shikimate kinase / 3-dehydroquinate synthase: SS37A_00890.
6. Shikimate 3-phosphate <=> 5-O-(1-Carboxyvinyl)-3-phosphoshikimate. Phosphoenolpyruvate + Shikimate 3-phosphate <=> Orthophosphate + 5-O-(1-Carboxyvinyl)-3-phosphoshikimate (R03460, EC 2.5.1.19). Catalysed by 3-phosphoshikimate 1-carboxyvinyltransferase: aroA (SS37A_27210).
7. 5-O-(1-Carboxyvinyl)-3-phosphoshikimate <=> Chorismate. 5-O-(1-Carboxyvinyl)-3-phosphoshikimate <=> Chorismate + Orthophosphate (R01714, EC 4.2.3.5). Catalysed by chorismate synthase: aroC (SS37A_25070).

UDP-MurNAc biosynthesis, Fru-6P => UDP-MurNAc (module M00995, complete in this genome):
1. D-Fructose 6-phosphate <=> D-Glucosamine 6-phosphate. L-Glutamine + D-Fructose 6-phosphate <=> L-Glutamate + D-Glucosamine 6-phosphate (R00768, EC 2.6.1.16). Catalysed by glutamine---fructose-6-phosphate transaminase (isomerizing): glmS (SS37A_27960).
2. D-Glucosamine 6-phosphate <=> alpha-D-Glucosamine 1-phosphate. alpha-D-Glucosamine 1-phosphate <=> D-Glucosamine 6-phosphate (R02060, EC 5.4.2.10). Catalysed by phosphoglucosamine mutase: glmM (SS37A_22130).
3. alpha-D-Glucosamine 1-phosphate <=> N-Acetyl-alpha-D-glucosamine 1-phosphate. Acetyl-CoA + alpha-D-Glucosamine 1-phosphate <=> CoA + N-Acetyl-alpha-D-glucosamine 1-phosphate (R05332, EC 2.3.1.157). Catalysed by bifunctional UDP-N-acetylglucosamine pyrophosphorylase / glucosamine-1-phosphate N-acetyltransferase: glmU (SS37A_27970).
4. N-Acetyl-alpha-D-glucosamine 1-phosphate <=> UDP-N-acetyl-alpha-D-glucosamine. UTP + N-Acetyl-alpha-D-glucosamine 1-phosphate <=> Diphosphate + UDP-N-acetyl-alpha-D-glucosamine (R00416, EC 2.7.7.23). Catalysed by bifunctional UDP-N-acetylglucosamine pyrophosphorylase / glucosamine-1-phosphate N-acetyltransferase: glmU.
5. UDP-N-acetyl-alpha-D-glucosamine <=> UDP-N-acetyl-3-(1-carboxyvinyl)-D-glucosamine. Phosphoenolpyruvate + UDP-N-acetyl-alpha-D-glucosamine <=> UDP-N-acetyl-3-(1-carboxyvinyl)-D-glucosamine + Orthophosphate (R00660, EC 2.5.1.7). Catalysed by UDP-N-acetylglucosamine 1-carboxyvinyltransferase: murA (SS37A_06290).
6. UDP-N-acetyl-3-(1-carboxyvinyl)-D-glucosamine <=> UDP-N-acetylmuramate. UDP-N-acetylmuramate + NAD+ <=> UDP-N-acetyl-3-(1-carboxyvinyl)-D-glucosamine + NADH + H+ (R03191, EC 1.3.1.98). Catalysed by UDP-N-acetylmuramate dehydrogenase: murB (SS37A_27720). Alternatively: UDP-N-acetylmuramate + NADP+ <=> UDP-N-acetyl-3-(1-carboxyvinyl)-D-glucosamine + NADPH + H+ (R03192, EC 1.3.1.98). Catalysed by UDP-N-acetylmuramate dehydrogenase: murB.

Tryptophan biosynthesis, chorismate => tryptophan (module M00023, complete in this genome):
1. Chorismate <=> Anthranilate. Chorismate + Ammonia <=> Anthranilate + Pyruvate + H2O (R00985, EC 4.1.3.27). Catalysed by anthranilate synthase component I: SS37A_17610; anthranilate synthase component II: SS37A_17500. Alternatively: Chorismate + L-Glutamine <=> Anthranilate + Pyruvate + L-Glutamate (R00986, EC 4.1.3.27). Catalysed by anthranilate synthase component I: SS37A_17610; anthranilate synthase component II: SS37A_17500.
2. Anthranilate <=> N-(5-Phospho-D-ribosyl)anthranilate. N-(5-Phospho-D-ribosyl)anthranilate + Diphosphate <=> Anthranilate + 5-Phospho-alpha-D-ribose 1-diphosphate (R01073, EC 2.4.2.18). Catalysed by anthranilate phosphoribosyltransferase: trpD (SS37A_17510).
3. N-(5-Phospho-D-ribosyl)anthranilate <=> 1-(2-Carboxyphenylamino)-1-deoxy-D-ribulose 5-phosphate (R03509, EC 5.3.1.24). Catalysed by phosphoribosylanthranilate isomerase: trpF (SS37A_03250).
4. 1-(2-Carboxyphenylamino)-1-deoxy-D-ribulose 5-phosphate <=> Indoleglycerol phosphate. 1-(2-Carboxyphenylamino)-1-deoxy-D-ribulose 5-phosphate <=> Indoleglycerol phosphate + CO2 + H2O (R03508, EC 4.1.1.48). Catalysed by indole-3-glycerol phosphate synthase: trpC (SS37A_17540).
5. Indoleglycerol phosphate <=> L-Tryptophan. L-Serine + Indoleglycerol phosphate <=> L-Tryptophan + D-Glyceraldehyde 3-phosphate + H2O (R02722, EC 4.2.1.20). Catalysed by tryptophan synthase alpha chain: trpA (SS37A_10620); tryptophan synthase beta chain: trpB (SS37A_03240).

Ornithine biosynthesis, glutamate => ornithine (module M00028, complete in this genome):
1. L-Glutamate <=> N-Acetyl-L-glutamate. Acetyl-CoA + L-Glutamate <=> CoA + N-Acetyl-L-glutamate (R00259, EC 2.3.1.1). Catalysed by glutamate N-acetyltransferase / amino-acid N-acetyltransferase: argJ (SS37A_09710); N-acetylglutamate synthase: SS37A_36240.
2. N-Acetyl-L-glutamate <=> N-Acetyl-L-glutamate 5-phosphate. ATP + N-Acetyl-L-glutamate <=> ADP + N-Acetyl-L-glutamate 5-phosphate (R02649, EC 2.7.2.8). Catalysed by acetylglutamate kinase: argB (SS37A_29090).
3. N-Acetyl-L-glutamate 5-phosphate <=> N-Acetyl-L-glutamate 5-semialdehyde. N-Acetyl-L-glutamate 5-semialdehyde + Orthophosphate + NADP+ <=> N-Acetyl-L-glutamate 5-phosphate + NADPH + H+ (R03443, EC 1.2.1.38). Catalysed by N-acetyl-gamma-glutamyl-phosphate reductase: argC (SS37A_17070).
4. N-Acetyl-L-glutamate 5-semialdehyde <=> N-Acetylornithine. N-Acetylornithine + 2-Oxoglutarate <=> N-Acetyl-L-glutamate 5-semialdehyde + L-Glutamate (R02283, EC 2.6.1.11). Catalysed by acetylornithine/N-succinyldiaminopimelate aminotransferase: argD.
5. N-Acetylornithine <=> L-Ornithine. N-Acetylornithine + H2O <=> Acetate + L-Ornithine (R00669, EC 3.5.1.16). Catalysed by acetylornithine deacetylase: SS37A_27340. Alternatively: N-Acetylornithine + L-Glutamate <=> L-Ornithine + N-Acetyl-L-glutamate (R02282, EC 2.3.1.35). Catalysed by glutamate N-acetyltransferase / amino-acid N-acetyltransferase: argJ.

Threonine biosynthesis, aspartate => homoserine => threonine (module M00018, complete in this genome):
1. L-Aspartate <=> 4-Phospho-L-aspartate. Reaction R00480 (SS37A_21210), as in step 1 of module M00016.
2. 4-Phospho-L-aspartate <=> L-Aspartate 4-semialdehyde. Reaction R02291 (asd), as in step 2 of module M00016.
3. L-Aspartate 4-semialdehyde <=> L-Homoserine. L-Homoserine + NAD+ <=> L-Aspartate 4-semialdehyde + NADH + H+ (R01773, EC 1.1.1.3). Catalysed by homoserine dehydrogenase: SS37A_15210. Alternatively: L-Homoserine + NADP+ <=> L-Aspartate 4-semialdehyde + NADPH + H+ (R01775, EC 1.1.1.3). Catalysed by homoserine dehydrogenase: SS37A_15210.
4. L-Homoserine <=> O-Phospho-L-homoserine. ATP + L-Homoserine <=> ADP + O-Phospho-L-homoserine (R01771, EC 2.7.1.39). Catalysed by homoserine kinase type II: thrB (SS37A_12170).
5. O-Phospho-L-homoserine <=> L-Threonine. O-Phospho-L-homoserine + H2O <=> L-Threonine + Orthophosphate (R01466, EC 4.2.3.1). Catalysed by threonine synthase: SS37A_08080.

Ornithine-ammonia cycle (module M00978, complete in this genome):
1. Ammonia <=> L-Glutamine. ATP + L-Glutamate + Ammonia <=> ADP + Orthophosphate + L-Glutamine (R00253, EC 6.3.1.2). Catalysed by glutamine synthetase: glnA (SS37A_29590).
2. L-Glutamine <=> Carbamoyl phosphate. 2 ATP + L-Glutamine + HCO3- + H2O <=> 2 ADP + Orthophosphate + L-Glutamate + Carbamoyl phosphate (R00575, EC 6.3.5.5). Catalysed by carbamoyl-phosphate synthase large subunit: carB (SS37A_15110); carbamoyl-phosphate synthase small subunit: carA (SS37A_11430).
3. Carbamoyl phosphate <=> L-Citrulline. Carbamoyl phosphate + L-Ornithine <=> Orthophosphate + L-Citrulline (R01398, EC 2.1.3.3). Catalysed by ornithine carbamoyltransferase: argF (SS37A_00310).
4. L-Citrulline <=> N-(L-Arginino)succinate. ATP + L-Citrulline + L-Aspartate <=> AMP + Diphosphate + N-(L-Arginino)succinate (R01954, EC 6.3.4.5). Catalysed by argininosuccinate synthase: argG (SS37A_07560).
5. N-(L-Arginino)succinate <=> L-Arginine. N-(L-Arginino)succinate <=> Fumarate + L-Arginine (R01086, EC 4.3.2.1). Catalysed by argininosuccinate lyase: argH_1 (SS37A_03590), argH_2 (SS37A_25500), SS37A_37530.
6. L-Arginine <=> CO2 + Ammonia. L-Arginine + 2 H2O <=> L-Ornithine + CO2 + 2 Ammonia (R13308, EC 3.5.3.27). Catalysed by arginine dihydrolase: SS37A_35340.

Guanine ribonucleotide biosynthesis, IMP => GDP,GTP (module M00050, complete in this genome):
1. IMP <=> Xanthosine 5'-phosphate. IMP + NAD+ + H2O <=> Xanthosine 5'-phosphate + NADH + H+ (R01130, EC 1.1.1.205). Catalysed by IMP dehydrogenase: guaB (SS37A_17800).
2. Xanthosine 5'-phosphate <=> GMP. ATP + Xanthosine 5'-phosphate + Ammonia <=> AMP + Diphosphate + GMP (R01230, EC 6.3.5.2). Catalysed by GMP synthase (glutamine-hydrolysing): guaA (SS37A_25590). Alternatively: ATP + Xanthosine 5'-phosphate + L-Glutamine + H2O <=> AMP + Diphosphate + GMP + L-Glutamate (R01231, EC 6.3.5.2). Catalysed by GMP synthase (glutamine-hydrolysing): guaA.
3. GMP <=> GDP. ATP + GMP <=> ADP + GDP (R00332, EC 2.7.4.8). Catalysed by guanylate kinase: gmk (SS37A_02250).
4. GDP <=> GTP. ATP + GDP <=> ADP + GTP (R00330, EC 2.7.4.6). Catalysed by nucleoside-diphosphate kinase: ndk (SS37A_17700).

Pyrimidine ribonucleotide biosynthesis, UMP => UDP/UTP,CDP/CTP (module M00052, complete in this genome):
1. UMP <=> UDP. ATP + UMP <=> ADP + UDP (R00158, EC 2.7.4.22). Catalysed by uridylate kinase: pyrH (SS37A_26930).
2. UDP <=> UTP. ATP + UDP <=> ADP + UTP (R00156, EC 2.7.4.6). Catalysed by nucleoside-diphosphate kinase: ndk.
3. UTP <=> CTP. ATP + UTP + Ammonia <=> ADP + Orthophosphate + CTP (R00571, EC 6.3.4.2). Catalysed by CTP synthase: pyrG (SS37A_32410). Alternatively: ATP + UTP + L-Glutamine + H2O <=> ADP + Orthophosphate + CTP + L-Glutamate (R00573, EC 6.3.4.2). Catalysed by CTP synthase: pyrG.
4. CTP <=> CDP. ATP + CDP <=> ADP + CTP (R00570, EC 2.7.4.6). Catalysed by nucleoside-diphosphate kinase: ndk.

NAD biosynthesis, aspartate => quinolinate => NAD (module M00115, complete in this genome):
1. L-Aspartate <=> Iminoaspartate. L-Aspartate + Oxygen <=> Iminoaspartate + Hydrogen peroxide (R00481, EC 1.4.3.16). Catalysed by L-aspartate oxidase: nadB (SS37A_18640).
2. Iminoaspartate <=> Quinolinate. Quinolinate + 2 H2O + Orthophosphate <=> Iminoaspartate + Glycerone phosphate (R04292, EC 2.5.1.72). Catalysed by quinolinate synthase: nadA (SS37A_18660).
3. Quinolinate <=> Nicotinate D-ribonucleotide. Nicotinate D-ribonucleotide + Diphosphate + CO2 <=> Quinolinate + 5-Phospho-alpha-D-ribose 1-diphosphate (R03348, EC 2.4.2.19). Catalysed by nicotinate-nucleotide pyrophosphorylase (carboxylating): SS37A_18630.
4. Nicotinate D-ribonucleotide <=> Deamino-NAD+. ATP + Nicotinate D-ribonucleotide <=> Diphosphate + Deamino-NAD+ (R03005, EC 2.7.7.1, 2.7.7.18). Catalysed by nicotinate-nucleotide adenylyltransferase: nadD (SS37A_14860); bifunctional NMN adenylyltransferase/nudix hydrolase: SS37A_17590.
5. Deamino-NAD+ <=> NAD+. ATP + Deamino-NAD+ + L-Glutamine + H2O <=> AMP + Diphosphate + NAD+ + L-Glutamate (R00257, EC 6.3.5.1). Catalysed by NAD+ synthase (glutamine-hydrolysing): nadE (SS37A_15330).

Coenzyme A biosynthesis, pantothenate => CoA (module M00120, complete in this genome):
1. Pantothenate <=> D-4'-Phosphopantothenate. ATP + Pantothenate <=> ADP + D-4'-Phosphopantothenate (R03018, EC 2.7.1.33). Catalysed by type I pantothenate kinase: coaA (SS37A_11380).
2. D-4'-Phosphopantothenate <=> (R)-4'-Phosphopantothenoyl-L-cysteine. CTP + D-4'-Phosphopantothenate + L-Cysteine <=> CMP + Diphosphate + (R)-4'-Phosphopantothenoyl-L-cysteine (R04231, EC 6.3.2.5). Catalysed by phosphopantothenoylcysteine decarboxylase / phosphopantothenate---cysteine ligase: SS37A_27510.
3. (R)-4'-Phosphopantothenoyl-L-cysteine <=> Pantetheine 4'-phosphate. (R)-4'-Phosphopantothenoyl-L-cysteine <=> Pantetheine 4'-phosphate + CO2 (R03269, EC 4.1.1.36). Catalysed by phosphopantothenoylcysteine decarboxylase / phosphopantothenate---cysteine ligase: SS37A_27510.
4. Pantetheine 4'-phosphate <=> Dephospho-CoA. ATP + Pantetheine 4'-phosphate <=> Diphosphate + Dephospho-CoA (R03035, EC 2.7.7.3). Catalysed by pantetheine-phosphate adenylyltransferase: coaD (SS37A_19060).
5. Dephospho-CoA <=> CoA. ATP + Dephospho-CoA <=> ADP + CoA (R00130, EC 2.7.1.24). Catalysed by dephospho-CoA kinase: coaE (SS37A_02050).

Biotin biosynthesis, pimeloyl-ACP/CoA => biotin (module M00123, complete in this genome):
1. Pimeloyl-[acyl-carrier protein] <=> 8-Amino-7-oxononanoate. Pimeloyl-[acyl-carrier protein] + L-Alanine <=> 8-Amino-7-oxononanoate + Acyl-carrier protein + CO2 (R10124, EC 2.3.1.47). Catalysed by 8-amino-7-oxononanoate synthase: bioF (SS37A_04580), rkpG (SS37A_34490).
2. New starting compound: Pimeloyl-CoA <=> 8-Amino-7-oxononanoate. Pimeloyl-CoA + L-Alanine <=> 8-Amino-7-oxononanoate + CoA + CO2 (R03210, EC 2.3.1.47). Catalysed by 8-amino-7-oxononanoate synthase: bioF, rkpG.
3. 8-Amino-7-oxononanoate <=> 7,8-Diaminononanoate. S-Adenosyl-L-methionine + 8-Amino-7-oxononanoate <=> S-Adenosyl-4-methylthio-2-oxobutanoate + 7,8-Diaminononanoate (R03231, EC 2.6.1.62). Catalysed by adenosylmethionine---8-amino-7-oxononanoate aminotransferase: bioA (SS37A_04600).
4. 7,8-Diaminononanoate <=> Dethiobiotin. ATP + 7,8-Diaminononanoate + CO2 <=> ADP + Orthophosphate + Dethiobiotin (R03182, EC 6.3.3.3). Catalysed by dethiobiotin synthetase: bioD (SS37A_04590).
5. Dethiobiotin <=> Biotin. Dethiobiotin + Sulfur donor + 2 S-Adenosyl-L-methionine + 2 e- + 2 H+ <=> Biotin + 2 L-Methionine + 2 5'-Deoxyadenosine (R01078, EC 2.8.1.6). Catalysed by biotin synthase: bioB (SS37A_33610).

Glycogen biosynthesis, glucose-1P => glycogen/starch (module M00854, complete in this genome):
1. D-Glucose 1-phosphate <=> UDP-glucose. UTP + D-Glucose 1-phosphate <=> Diphosphate + UDP-glucose (R00289, EC 2.7.7.9). Catalysed by UTP--glucose-1-phosphate uridylyltransferase: galU (SS37A_31980).
2. UDP-glucose <=> Amylose. UDP-glucose + Amylose <=> UDP + Amylose (R00292, EC 2.4.1.11). Catalysed by glycogen synthase: SS37A_37100.
3. From the substrate of step 1: D-Glucose 1-phosphate <=> ADP-glucose. ATP + D-Glucose 1-phosphate <=> Diphosphate + ADP-glucose (R00948, EC 2.7.7.27). Catalysed by glucose-1-phosphate adenylyltransferase: glgC (SS37A_01490).
4. ADP-glucose <=> Amylose. ADP-glucose + Amylose <=> ADP + Amylose (R02421, EC 2.4.1.21). Catalysed by starch synthase: glgA2 (SS37A_01500).
5. Amylose <=> Starch (R02110, EC 2.4.1.18). Catalysed by 1,4-alpha-glucan branching enzyme: glgB (SS37A_01480).

Molybdenum cofactor biosynthesis, GTP => molybdenum cofactor (module M00880, complete in this genome):
1. GTP <=> (8S)-3',8-Cyclo-7,8-dihydroguanosine 5'-triphosphate. GTP + S-Adenosyl-L-methionine + Reduced acceptor <=> (8S)-3',8-Cyclo-7,8-dihydroguanosine 5'-triphosphate + 5'-Deoxyadenosine + L-Methionine + Acceptor (R09394, EC 4.1.99.22). Catalysed by GTP 3',8-cyclase: moaA (SS37A_02350).
2. (8S)-3',8-Cyclo-7,8-dihydroguanosine 5'-triphosphate <=> Precursor Z. (8S)-3',8-Cyclo-7,8-dihydroguanosine 5'-triphosphate + H2O <=> Precursor Z + Diphosphate (R11372, EC 4.6.1.17). Catalysed by cyclic pyranopterin monophosphate synthase: moaC (SS37A_17530).
3. Precursor Z <=> Molybdopterin. Precursor Z + 2 Thiocarboxy-[sulfur-carrier protein] <=> Molybdopterin + 2 Sulfur-carrier protein (R09395, EC 2.8.1.12). Catalysed by molybdopterin synthase catalytic subunit: SS37A_20960.
4. Molybdopterin <=> Adenylated molybdopterin. ATP + Molybdopterin <=> Diphosphate + Adenylated molybdopterin (R09726, EC 2.7.7.75). Catalysed by molybdopterin adenylyltransferase: mogA (SS37A_20300).
5. Adenylated molybdopterin <=> Molybdoenzyme molybdenum cofactor. Adenylated molybdopterin + Molybdate <=> Molybdoenzyme molybdenum cofactor + AMP + H2O (R09735, EC 2.10.1.1). Catalysed by molybdopterin molybdotransferase: moeA (SS37A_17520).

Adenine ribonucleotide biosynthesis, IMP => ADP,ATP (module M00049, complete in this genome):
1. IMP <=> N6-(1,2-Dicarboxyethyl)-AMP. GTP + IMP + L-Aspartate <=> GDP + Orthophosphate + N6-(1,2-Dicarboxyethyl)-AMP (R01135, EC 6.3.4.4). Catalysed by adenylosuccinate synthase: purA (SS37A_14260).
2. N6-(1,2-Dicarboxyethyl)-AMP <=> AMP. N6-(1,2-Dicarboxyethyl)-AMP <=> Fumarate + AMP (R01083, EC 4.3.2.2). Catalysed by adenylosuccinate lyase: purB.
3. AMP <=> ADP. ATP + AMP <=> 2 ADP (R00127, EC 2.7.4.3). Catalysed by adenylate kinase: SS37A_30680, adk (SS37A_33100).
4. ADP <=> ATP. ATP + NDP <=> ADP + Nucleoside triphosphate (R00331, EC 2.7.4.6). Catalysed by nucleoside-diphosphate kinase: ndk.

C1-unit interconversion, prokaryotes (module M00140, complete in this genome):
1. Tetrahydrofolate <=> 5,10-Methylenetetrahydrofolate. Reaction R00945 (glyA_1, glyA_2), as in step 1 of module M00346.
2. 5,10-Methylenetetrahydrofolate <=> 5,10-Methenyltetrahydrofolate. 5,10-Methylenetetrahydrofolate + NADP+ <=> 5,10-Methenyltetrahydrofolate + NADPH (R01220, EC 1.5.1.5). Catalysed by methylenetetrahydrofolate/methylenetetrahydromethanopterin dehydrogenase (NADP+): mtdA (SS37A_07140).
3. 5,10-Methenyltetrahydrofolate <=> 10-Formyltetrahydrofolate. 5,10-Methenyltetrahydrofolate + H2O <=> 10-Formyltetrahydrofolate + H+ (R01655, EC 3.5.4.9). Catalysed by methenyltetrahydrofolate cyclohydrolase: fchA (SS37A_07150).
4. 10-Formyltetrahydrofolate <=> Tetrahydrofolate. Tetrahydrofolate + Formate + ATP <=> ADP + Orthophosphate + 10-Formyltetrahydrofolate (R00943, EC 6.3.4.3). Catalysed by formate--tetrahydrofolate ligase: fhs (SS37A_07100).

Glycine cleavage system (module M00621, complete in this genome):
1. Glycine + Lipoylprotein <=> [Protein]-S8-aminomethyldihydrolipoyllysine + CO2 (R03425, EC 1.4.4.2). Catalysed by glycine cleavage system P protein (glycine dehydrogenase) subunit 1: gcvPA (SS37A_35240); glycine cleavage system P protein (glycine dehydrogenase) subunit 2: SS37A_35250.
2. [Protein]-S8-aminomethyldihydrolipoyllysine + Tetrahydrofolate <=> Dihydrolipoylprotein + 5,10-Methylenetetrahydrofolate + Ammonia (R04125, EC 2.1.2.10). Catalysed by glycine cleavage system T protein (aminomethyltransferase): SS37A_35220.
3. Dihydrolipoylprotein <=> Lipoylprotein. Dihydrolipoylprotein + NAD+ <=> Lipoylprotein + NADH + H+ (R03815, EC 1.8.1.4). Catalysed by dihydrolipoyl dehydrogenase: lpdA1, SS37A_29920.
4. From the substrate of step 2: Glycine + Tetrahydrofolate <=> Ammonia + 5,10-Methylenetetrahydrofolate. Glycine + Tetrahydrofolate + NAD+ <=> 5,10-Methylenetetrahydrofolate + Ammonia + CO2 + NADH + H+ (R01221, EC 1.4.1.27). Catalysed by glycine cleavage system P protein (glycine dehydrogenase) subunit 1: gcvPA; glycine cleavage system P protein (glycine dehydrogenase) subunit 2: SS37A_35250; dihydrolipoyl dehydrogenase: lpdA1, SS37A_29920; glycine cleavage system T protein (aminomethyltransferase): SS37A_35220; glycine cleavage system H protein: gcvH (SS37A_35230).

Leucine biosynthesis, 2-oxoisovalerate => 2-oxoisocaproate (module M00432, complete in this genome):
1. 3-Methyl-2-oxobutanoic acid + Acetyl-CoA <=> alpha-Isopropylmalate. alpha-Isopropylmalate + CoA <=> Acetyl-CoA + 3-Methyl-2-oxobutanoic acid + H2O (R01213, EC 2.3.3.13). Catalysed by 2-isopropylmalate synthase: SS37A_15820, leuA (SS37A_31940).
2. alpha-Isopropylmalate => (2R,3S)-3-Isopropylmalate. alpha-Isopropylmalate <=> 2-Isopropylmaleate + H2O (R03968, EC 4.2.1.33). Catalysed by 3-isopropylmalate/(R)-2-methylmalate dehydratase large subunit: leuC (SS37A_23020); 3-isopropylmalate/(R)-2-methylmalate dehydratase small subunit: leuD (SS37A_02550). Then: (2R,3S)-3-Isopropylmalate <=> 2-Isopropylmaleate + H2O (R04001, EC 4.2.1.33). Catalysed by 3-isopropylmalate/(R)-2-methylmalate dehydratase large subunit: leuC; 3-isopropylmalate/(R)-2-methylmalate dehydratase small subunit: leuD.
3. (2R,3S)-3-Isopropylmalate <=> 4-Methyl-2-oxopentanoate. (2R,3S)-3-Isopropylmalate + NAD+ <=> (2S)-2-Isopropyl-3-oxosuccinate + NADH + H+ (R04426, EC 1.1.1.85). Catalysed by 3-isopropylmalate dehydrogenase: leuB2 (SS37A_32360). Then: 4-Methyl-2-oxopentanoate + CO2 <=> (2S)-2-Isopropyl-3-oxosuccinate (R01652). Non-enzymatic.

Fatty acid biosynthesis, initiation (module M00082, complete in this genome):
1. Acetyl-CoA <=> Malonyl-CoA. ATP + Acetyl-CoA + HCO3- <=> ADP + Orthophosphate + Malonyl-CoA (R00742, EC 6.4.1.2). Catalysed by acetyl-CoA carboxylase, biotin carboxylase subunit: accC (SS37A_16570); acetyl-CoA carboxylase carboxyl transferase subunit alpha: accA (SS37A_12780); acetyl-CoA carboxylase carboxyl transferase subunit beta: accD (SS37A_10610); acetyl-CoA carboxylase biotin carboxyl carrier protein: accB (SS37A_16580).
2. Malonyl-CoA <=> Malonyl-[acyl-carrier protein]. Malonyl-CoA + Acyl-carrier protein <=> CoA + Malonyl-[acyl-carrier protein] (R01626, EC 2.3.1.39). Catalysed by [acyl-carrier-protein] S-malonyltransferase: fabD (SS37A_02320).
3. From the substrate of step 1: Acetyl-CoA <=> Acetyl-[acyl-carrier protein]. Reaction R01624. No gene is listed for this step.
4. Acetyl-[acyl-carrier protein] + Malonyl-[acyl-carrier protein] <=> Acetoacetyl-[acp]. Reaction R04355 (fabB, fabF), as in step 1 of module M00083.
* Alternative to steps 3-4: Acetyl-CoA + Malonyl-[acyl-carrier protein] <=> Acetoacetyl-[acp]. Acetyl-CoA + Malonyl-[acyl-carrier protein] <=> Acetoacetyl-[acp] + CoA + CO2 (R10707, EC 2.3.1.180). Catalysed by 3-oxoacyl-[acyl-carrier-protein] synthase III: fabH_1 (SS37A_14890), fabH_2 (SS37A_17010).

dTDP-L-Rha biosynthesis, Glc-1P => dTDP-L-Rha (module M00793, complete in this genome):
1. D-Glucose 1-phosphate <=> dTDP-glucose. dTTP + D-Glucose 1-phosphate <=> Diphosphate + dTDP-glucose (R02328, EC 2.7.7.24). Catalysed by glucose-1-phosphate thymidylyltransferase: SS37A_30160.
2. dTDP-glucose <=> dTDP-4-oxo-6-deoxy-D-glucose. dTDP-glucose <=> dTDP-4-oxo-6-deoxy-D-glucose + H2O (R06513, EC 4.2.1.46). Catalysed by dTDP-glucose 4,6-dehydratase: rffG (SS37A_30140).
3. dTDP-4-oxo-6-deoxy-D-glucose <=> dTDP-4-dehydro-beta-L-rhamnose (R06514, EC 5.1.3.13). Catalysed by dTDP-4-dehydrorhamnose 3,5-epimerase: SS37A_30150.
4. dTDP-4-dehydro-beta-L-rhamnose <=> dTDP-L-rhamnose. dTDP-L-rhamnose + NADP+ <=> dTDP-4-dehydro-beta-L-rhamnose + NADPH + H+ (R02777, EC 1.1.1.133). Catalysed by dTDP-4-dehydrorhamnose reductase: rfbD (SS37A_05060).

Lipoic acid biosynthesis, plants and bacteria, octanoyl-ACP => dihydrolipoyl-E2/H (module M00881, complete in this genome):
1. Octanoyl-[acp] <=> [Lipoyl-carrier protein E2]-N6-octanoyl-L-lysine. Octanoyl-[acp] + Lipoyl-carrier protein E2 <=> [Lipoyl-carrier protein E2]-N6-octanoyl-L-lysine + Acyl-carrier protein (R12427, EC 2.3.1.181). Catalysed by lipoyl(octanoyl) transferase: lipB (SS37A_24160).
2. [Lipoyl-carrier protein E2]-N6-octanoyl-L-lysine <=> Enzyme N6-(dihydrolipoyl)lysine. [Lipoyl-carrier protein E2]-N6-octanoyl-L-lysine + [Fe-S] cluster scaffold protein carrying a [4Fe-4S]2+ cluster + 2 S-Adenosyl-L-methionine + 2 Reduced [2Fe-2S] ferredoxin + 8 H+ <=> Enzyme N6-(dihydrolipoyl)lysine + [Fe-S] cluster scaffold protein + 2 Hydrogen sulfide + 4 Fe2+ + 2 L-Methionine + 2 5'-Deoxyadenosine + 2 Oxidized [2Fe-2S] ferredoxin (R12423, EC 2.8.1.8). Catalysed by lipoyl synthase: lipA2 (SS37A_19760).
3. From the substrate of step 1: Octanoyl-[acp] <=> [Glycine cleavage system H]-N6-octanoyl-L-lysine. Octanoyl-[acp] + Glycine cleavage system H <=> [Glycine cleavage system H]-N6-octanoyl-L-lysine + Acyl-carrier protein (R12428, EC 2.3.1.181). Catalysed by lipoyl(octanoyl) transferase: lipB.
4. [Glycine cleavage system H]-N6-octanoyl-L-lysine <=> Dihydrolipoylprotein. [Glycine cleavage system H]-N6-octanoyl-L-lysine + [Fe-S] cluster scaffold protein carrying a [4Fe-4S]2+ cluster + 2 S-Adenosyl-L-methionine + 2 Reduced [2Fe-2S] ferredoxin + 8 H+ <=> Dihydrolipoylprotein + [Fe-S] cluster scaffold protein + 2 Hydrogen sulfide + 4 Fe2+ + 2 L-Methionine + 2 5'-Deoxyadenosine + 2 Oxidized [2Fe-2S] ferredoxin (R12424, EC 2.8.1.8). Catalysed by lipoyl synthase: lipA2.

Proline biosynthesis, glutamate => proline (module M00015, complete in this genome):
1. L-Glutamate <=> L-Glutamyl 5-phosphate. ATP + L-Glutamate <=> ADP + L-Glutamyl 5-phosphate (R00239, EC 2.7.2.11). Catalysed by glutamate 5-kinase: proB (SS37A_22260).
2. L-Glutamyl 5-phosphate <=> L-Glutamate 5-semialdehyde. L-Glutamate 5-semialdehyde + Orthophosphate + NADP+ <=> L-Glutamyl 5-phosphate + NADPH + H+ (R03313, EC 1.2.1.41). Catalysed by glutamate-5-semialdehyde dehydrogenase: proA (SS37A_14840).
3. L-Glutamate 5-semialdehyde <=> (S)-1-Pyrroline-5-carboxylate. L-Glutamate 5-semialdehyde <=> (S)-1-Pyrroline-5-carboxylate + H2O (R03314). Non-enzymatic.
4. (S)-1-Pyrroline-5-carboxylate <=> L-Proline. L-Proline + NADP+ <=> (S)-1-Pyrroline-5-carboxylate + NADPH + H+ (R01251, EC 1.5.1.2). Catalysed by pyrroline-5-carboxylate reductase: proC (SS37A_19510).

Propanoyl-CoA metabolism, propanoyl-CoA => succinyl-CoA (module M00741, complete in this genome):
1. Propanoyl-CoA <=> (S)-Methylmalonyl-CoA. ATP + Propanoyl-CoA + HCO3- <=> ADP + Orthophosphate + (S)-Methylmalonyl-CoA (R01859, EC 6.4.1.3). Catalysed by propionyl-CoA carboxylase alpha subunit: pccA (SS37A_22640); propionyl-CoA carboxylase beta subunit: SS37A_34370.
2. (S)-Methylmalonyl-CoA <=> (R)-Methylmalonyl-CoA. (R)-Methylmalonyl-CoA <=> (S)-Methylmalonyl-CoA (R02765, EC 5.1.99.1). Catalysed by methylmalonyl-CoA/ethylmalonyl-CoA epimerase: SS37A_30550.
3. (R)-Methylmalonyl-CoA <=> Succinyl-CoA (R00833, EC 5.4.99.2). Catalysed by methylmalonyl-CoA mutase: mutA_1 (SS37A_31890), mutA_2 (SS37A_33730).

Assimilatory nitrate reduction, nitrate => ammonia (module M00531, complete in this genome):
1. Nitrate <=> Nitrite. Nitrite + Acceptor + H2O <=> Nitrate + Reduced acceptor (R00798, EC 1.7.99.-). Catalysed by assimilatory nitrate reductase catalytic subunit: SS37A_36080.
2. Nitrite <=> Ammonia. Ammonia + 3 NAD+ + 2 H2O <=> Nitrite + 3 NADH + 3 H+ (R00787, EC 1.7.1.4). Catalysed by nitrite reductase [NAD(P)H] small subunit: SS37A_36070; nitrite reductase [NAD(P)H] large subunit: nirB (SS37A_36060). Alternatively: Ammonia + 3 NADP+ + 2 H2O <=> Nitrite + 3 NADPH + 3 H+ (R00789, EC 1.7.1.4). Catalysed by nitrite reductase [NAD(P)H] small subunit: SS37A_36070; nitrite reductase [NAD(P)H] large subunit: nirB.

Methane oxidation, methanotroph, methane => formaldehyde (module M00174, complete in this genome):
1. Methane <=> Methanol. Methane + Oxygen + NADH + H+ <=> Methanol + NAD+ + H2O (R01142, EC 1.14.13.25). Catalysed by methane monooxygenase component A alpha chain: SS37A_15920; methane monooxygenase component A beta chain: SS37A_15930; methane monooxygenase component A gamma chain: SS37A_15950; methane monooxygenase regulatory protein B: SS37A_15940; methane monooxygenase component C: SS37A_15970; methane monooxygenase component D: SS37A_15960. Alternatively: Methane + Hydroquinone + Oxygen <=> Methanol + Quinone + H2O (R09518, EC 1.14.18.3). Catalysed by methane monooxygenase subunit A: SS37A_06920, SS37A_17860, SS37A_28170; methane/ammonia monooxygenase subunit B: SS37A_06930, SS37A_17870, SS37A_28180; methane/ammonia monooxygenase subunit C: SS37A_00020, SS37A_06910, SS37A_11940, SS37A_17240, SS37A_17850, SS37A_28160, SS37A_41520, SS37A_41650.
